One subsystem of MegaModel for ASV00044;seqs=695095;samples=947 from 1 members (ModelSEED/MicrobiomeNotebooks), a genome-scale metabolic model of Ruminococcus sp. 5_1_39BFAA: 7 reactions and 8 genes.
The model file names no subsystems; reactions are grouped by the subsystem or pathway that their identifiers have in BiGG, VMH, KEGG or MetaCyc, so a group may be only a fragment of its pathway.

- Cob(I)yrinate a,c diamide + ATP + H+ -> Adenosyl cobyrinate diamide + triphosphate(5-) in the cytosol. cob(I)yrinic acid a,c-diamide adenosyltransferase (EC 2.5.1.17), encoded by 457412.4.1851_31.peg or 457412.4.2168_29.peg. MetaNetX MNXR82082.
- Precorrin 3B + S-Adenosyl-L-methionine -> S-Adenosyl-L-homocysteine + 3 H+ + Precorrin 4 in the cytosol. precorrin-3B C17-methyltransferase (EC 2.1.1.131), encoded by 457412.4.1225_9.peg or 457412.4.1226_9.peg. MetaNetX MNXR4114.
- Precorrin 4 + S-Adenosyl-L-methionine -> Precorrin 5 + S-Adenosyl-L-homocysteine + H+ in the cytosol. precorrin-4 C11-methyltransferase (EC 2.1.1.133), encoded by 457412.4.1227.peg. MetaNetX MNXR4113.
- dihydrosirohydrochlorin + S-Adenosyl-L-methionine -> Precorrin 3 A + S-Adenosyl-L-homocysteine + H+ in the cytosol. precorrin-2 C20-methyltransferase (EC 2.1.1.130), encoded by 457412.4.2202.peg. MetaNetX MNXR4115.
- Precorrin 6A + H+ + NADPH -> Precorrin 6B + NADP+ in the cytosol. precorrin-6A reductase (EC 1.3.1.54), encoded by 457412.4.1224_15_21_17.peg. MetaNetX MNXR83575.
- 2 S-Adenosyl-L-methionine + Precorrin 6B -> Precorrin 8 + 2 S-Adenosyl-L-homocysteine + CO2 + 2 H+ in the cytosol. precorrin-6Y C5,15-methyltransferase (decarboxylating) (EC 2.1.1.132), encoded by 457412.4.1224_15_21_17.peg. MetaNetX MNXR82040.
- 2 ATP + 2 L-glutamine + H2O + Hydrogenobyrinate -> Hydrogenobyrinate a,c diamide + 2 ADP + 2 L-glutamate + H+ + Diphosphate in the cytosol. Hydrogenobyrinate  <=> Hydrogenobyrinate a,c diamide (EC 6.3.5.9, 6.3.5.11), encoded by 457412.4.1223_27.peg. MetaNetX MNXR69835.

Subsystem: Porphyrin and chlorophyll metabolism